Organism: Bacteroides sp. 2_2_4
Category: Metabolite Pathway / Metabolic
Propagated by homology from SMP0000842

## Summary
Escherichia coli can utilize D-mannose for its sole carbon and energy source. Alpha-D-mannose is introduced into the cytoplasm through a mannose PTS permease. A phosphotransferase system (PTS) takes up mannose producing D-mannose-6-phosphate which is then converted to D-fructose-6-phosphate via an isomerase. D-fructose-6-phosphate is an intermediate of glycolysis and can enter the pathways of metabolism. The first two enzymes in the pathway catalyze isomerizations that interconvert phosphorylated aldohexoses (β-D-glucose-6-phosphate, D-mannose-6-phosphate) and phosphorylated ketohexoses (D-fructose-6-phosphate). The reaction catalyzed by mannose-6-phosphate isomerase that produces D-mannose-6-phosphate is the first committed step in the biosynthesis of the activated mannose donor GDP-α-D-mannose. D-mannose-6-phosphate is then converted to GDP-D-mannose by the interaction of phosphomannomutase and mannose-1-phosphate guanylyltransferase. GDP-D-mannose produces GDP-L-fucose beginning with the dehydration to GDP-4-dehydro-6-deoxy-D-mannose. GDP-fucose is synthesized by a two step epimerase and reductase of GDP-4-dehydro-6-deoxy-D-mannose. L-fucose then enters the colanic acid building blocks biosynthesis pathway.

Pathway: Mannose Metabolism (SMP0405041)